Exchange and demand reactions in an organism or community that the file does not name
Subsystem of Schilling2002 - Genome-scale metabolic network of Helicobacter pylori (iCS291) (SystemsBioinformatics/ecmtool), a genome-scale metabolic model of an organism or community that the file does not name. It holds 111 reactions.

Boundary reactions, extracellular, both ways: DIPEPxt; OPEPxt; SERxt; ETHxt; ACxt; GLACxt; GLCxt; PROxt; NAxt; LACxt; GLNxt; GLUxt; ALAxt; DALAxt; GLYxt; DSERxt; ORNxt; ARGxt; SUCCxt; FUMxt; MALxt; ASPxt; ADNxt; URIxt; CYTDxt; DTxt; DAxt; DCxt; DUxt; H2xt; AKGxt; NO2xt; NMNxt; VALxt; ILExt; LEUxt; ASNxt; THIAMxt; PIxt; O2xt; CO2xt; UREAxt; ADxt; FORxt; GNxt; GSNxt; HYXNxt; OROAxt; URAxt; NH3xt; PYRxt; SLFxt; CYSxt; HISxt; LYSxt; METxt; PHExt; THRxt; TRPxt; TYRxt; AACxt; H2CO3xt; GLYCLxt; GLALxt.

Boundary reactions, cytoplasm, leaves the system: DTTP; GLN; ILE; CTP; NAD; dGTP; dATP; COA; GLY; ACP; PHE; ATP; NADP; GLU; CYS; PS; HIS; SER; PTH; PRO; PEPTIDO; PG; UDPP; ASN; FAD; dCTP; DMK; VAL; PE; LPS; THIAMIN; THR; GTP; UTP; ASP; TRP; SPMD; OPP; LYS; MK; ALA; MTHF; LEU; ARG; PTRC; TYR; MET.